Histidine Metabolism in an organism or community that the file does not name
Subsystem of iEcHS_1320 (pascalaldo/bigg_models_data), a genome-scale metabolic model of an organism or community that the file does not name. It holds 10 reactions and 9 genes.

1. phosphoribosylpyrophosphate synthetase (PRPPS), EC 2.7.6.1
   ATP + alpha-D-Ribose 5-phosphate ⇌ AMP + 5-Phospho-alpha-D-ribose 1-diphosphate + H+  (cytosol)
   Genes: EcHS_A1312

2. ATP phosphoribosyltransferase (ATPPRT), EC 2.4.2.17
   ATP + 5-Phospho-alpha-D-ribose 1-diphosphate → 1-(5-Phosphoribosyl)-ATP + Diphosphate  (cytosol)
   Genes: EcHS_A2158

3. phosphoribosyl-ATP pyrophosphatase (PRATPP), EC 3.6.1.31
   1-(5-Phosphoribosyl)-ATP + H2O → 1-(5-Phosphoribosyl)-AMP + H+ + Diphosphate  (cytosol)
   Genes: EcHS_A2165

4. phosphoribosyl-AMP cyclohydrolase (PRAMPC), EC 3.5.4.19
   H2O + 1-(5-Phosphoribosyl)-AMP → 1-(5-Phosphoribosyl)-5-[(5-phosphoribosylamino)methylideneamino]imidazole-4-carboxamide  (cytosol)
   Genes: EcHS_A2165

5. 1-(5-phosphoribosyl)-5-[(5-phosphoribosylamino)methylideneamino)imidazole-4-carboxamide isomerase (PRMICI), EC 5.3.1.16
   1-(5-Phosphoribosyl)-5-[(5-phosphoribosylamino)methylideneamino]imidazole-4-carboxamide ⇌ 5-[(5-phospho-1-deoxyribulos-1-ylamino)methylideneamino]-1-(5-phosphoribosyl)imidazole-4-carboxamide  (cytosol)
   Genes: EcHS_A2163

6. Imidazole-glycerol-3-phosphate synthase (IG3PS), EC 2.4.2.-, 4.1.3.-, 4.3.2.
   L-Glutamine + 5-[(5-phospho-1-deoxyribulos-1-ylamino)methylideneamino]-1-(5-phosphoribosyl)imidazole-4-carboxamide → D-erythro-1-(Imidazol-4-yl)glycerol 3-phosphate + 5-Amino-1-(5-Phospho-D-ribosyl)imidazole-4-carboxamide + L-Glutamate + H+  (cytosol)
   Genes: EcHS_A2162 and EcHS_A2164

7. imidazoleglycerol-phosphate dehydratase (IGPDH), EC 4.2.1.19
   D-erythro-1-(Imidazol-4-yl)glycerol 3-phosphate → H2O + 3-(Imidazol-4-yl)-2-oxopropyl phosphate  (cytosol)
   Genes: EcHS_A2161

8. histidinol-phosphate transaminase (HSTPT), EC 2.6.1.9
   L-Glutamate + 3-(Imidazol-4-yl)-2-oxopropyl phosphate → 2-Oxoglutarate + L-Histidinol phosphate  (cytosol)
   Genes: EcHS_A2160

9. histidinol-phosphatase (HISTP), EC 3.1.3.15
   L-Histidinol phosphate + H2O → L-Histidinol + Phosphate  (cytosol)
   Genes: EcHS_A2161

10. histidinol dehydrogenase (HISTD), EC 1.1.1.23
   H2O + L-Histidinol + 2 Nicotinamide adenine dinucleotide → 2 Nicotinamide adenine dinucleotide - reduced + L-Histidine + 3 H+  (cytosol)
   Genes: EcHS_A2159